One subsystem of Lactobacillus pasteurii DSM 23907 = CRBIP 24.76 (Tjmoutinho/Lactobacillus), a genome-scale metabolic model of Lactobacillus pasteurii DSM 23907 = CRBIP 24.76: 9 reactions and 7 genes.
The model file names no subsystems; reactions are grouped by the subsystem or pathway that their identifiers have in BiGG, VMH, KEGG or MetaCyc, so a group may be only a fragment of its pathway.

1. N-Ribosylnicotinamide:orthophosphate ribosyltransferase, EC 2.4.2.1
   Phosphate + N-Ribosylnicotinamide <-> H+ + Nicotinamide + Ribose 1-phosphate  (cytosol)
   Genes: 1423790_._3_._peg_._784

2. Nicotinate D-ribonucleoside:orthophosphate ribosyltransferase, EC 2.4.2.1
   Phosphate + Nicotinate D-ribonucleoside <-> H+ + Niacin + Ribose 1-phosphate  (cytosol)
   Genes: 1423790_._3_._peg_._784

3. Nicotinate D-ribonucleotide:diphosphate phosphoribosyltransferase, EC 2.4.2.11
   PPi + Nicotinate ribonucleotide <-> PRPP + Niacin  (cytosol)
   Genes: 1423790_._3_._peg_._758

4. Nicotinate-nucleotide:pyrophosphate phosphoribosyltransferase (carboxylating), EC 2.4.2.19
   H+ + PRPP + Quinolinate -> CO2 + PPi + Nicotinate ribonucleotide  (cytosol)
   Genes: 1423790_._3_._peg_._1145

5. ATP:nicotinamide-nucleotide adenylyltransferase, EC 2.7.7.1, 2.7.7.18
   ATP + Nicotinate ribonucleotide <-> PPi + Deamido-NAD  (cytosol)
   Genes: 1423790_._3_._peg_._44 or 1423790_._3_._peg_._44

6. deamido-NAD+:ammonia ligase (AMP-forming), EC 6.3.1.5, 6.3.5.1
   ATP + NH3 + Deamido-NAD -> NAD + PPi + AMP + 2 H+  (cytosol)
   Genes: 1423790_._3_._peg_._757

7. ATP:N-ribosylnicotinamide 5'-phosphotransferase, EC 2.7.1.22
   ATP + N-Ribosylnicotinamide <-> ADP + H+ + Nicotinamide ribonucleotide  (cytosol)
   Genes: 1423790_._3_._peg_._152

8. ATP:nicotinamide-nucleotide adenylyltransferase, EC 2.7.7.1, 2.7.7.18
   ATP + Nicotinamide ribonucleotide <-> NAD + PPi  (cytosol)
   Genes: 1423790_._3_._peg_._44

9. ATP:NAD+ 2'-phosphotransferase, EC 2.7.1.23
   ATP + NAD <-> NADP + ADP + H+  (cytosol)
   Genes: 1423790_._3_._peg_._540

Subsystem: Nicotinate and nicotinamide metabolism